A KEGG organism pathway
Organism: Enterobacter sp. SGAir0187 (Prokaryotes > Bacteria > Enterobacteria > Enterobacter)
Projected from a reference pathway through KEGG orthologs, so not all of it need apply to this organism.

## Reaction sequence 1
1. Pyruvate => (S)-2-Acetolactate. (S)-2-Acetolactate + CO2 <=> 2 Pyruvate (R00226, EC 2.2.1.6). Catalysed by acetolactate synthase I/II/III large subunit: alsS (CWR52_06590), CWR52_08625, CWR52_12335, CWR52_13340; acetolactate synthase I/III small subunit: ilvN (CWR52_08620), CWR52_12330; acetolactate synthase II small subunit: CWR52_13345.
2. (S)-2-Acetolactate <=> 3-Hydroxy-3-methyl-2-oxobutanoic acid (R05071, EC 1.1.1.86). Catalysed by ketol-acid reductoisomerase: CWR52_13370.
3. 3-Hydroxy-3-methyl-2-oxobutanoic acid => (R)-2,3-Dihydroxy-3-methylbutanoate. (R)-2,3-Dihydroxy-3-methylbutanoate + NADP+ <=> 3-Hydroxy-3-methyl-2-oxobutanoic acid + NADPH + H+ (R04440, EC 1.1.1.86). Catalysed by ketol-acid reductoisomerase: CWR52_13370.
* Alternative to steps 2-3: (S)-2-Acetolactate => (R)-2,3-Dihydroxy-3-methylbutanoate. (R)-2,3-Dihydroxy-3-methylbutanoate + NADP+ <=> (S)-2-Acetolactate + NADPH + H+ (R04439, EC 1.1.1.86). Catalysed by ketol-acid reductoisomerase: CWR52_13370.
4. (R)-2,3-Dihydroxy-3-methylbutanoate => 3-Methyl-2-oxobutanoic acid. (R)-2,3-Dihydroxy-3-methylbutanoate <=> 3-Methyl-2-oxobutanoic acid + H2O (R04441, EC 4.2.1.9). Catalysed by dihydroxy-acid dehydratase: CWR52_13355.
5. 3-Methyl-2-oxobutanoic acid <=> L-Valine. L-Valine + 2-Oxoglutarate <=> 3-Methyl-2-oxobutanoic acid + L-Glutamate (R01214, EC 2.6.1.42). Catalysed by branched-chain amino acid aminotransferase: ilvE (CWR52_13350).
6. New starting compound: 2-Oxobutanoate => (S)-2-Aceto-2-hydroxybutanoate. Pyruvate + 2-Oxobutanoate <=> (S)-2-Aceto-2-hydroxybutanoate + CO2 (R08648, EC 2.2.1.6). Catalysed by acetolactate synthase I/II/III large subunit: alsS, CWR52_08625, CWR52_12335, CWR52_13340; acetolactate synthase I/III small subunit: ilvN, CWR52_12330; acetolactate synthase II small subunit: CWR52_13345.
7. (S)-2-Aceto-2-hydroxybutanoate <=> (R)-3-Hydroxy-3-methyl-2-oxopentanoate (R05069, EC 1.1.1.86). Catalysed by ketol-acid reductoisomerase: CWR52_13370.
8. (R)-3-Hydroxy-3-methyl-2-oxopentanoate => (R)-2,3-Dihydroxy-3-methylpentanoate. (R)-2,3-Dihydroxy-3-methylpentanoate + NADP+ <=> (R)-3-Hydroxy-3-methyl-2-oxopentanoate + NADPH + H+ (R05068, EC 1.1.1.86). Catalysed by ketol-acid reductoisomerase: CWR52_13370.
9. (R)-2,3-Dihydroxy-3-methylpentanoate => (S)-3-Methyl-2-oxopentanoic acid. (R)-2,3-Dihydroxy-3-methylpentanoate <=> (S)-3-Methyl-2-oxopentanoic acid + H2O (R05070, EC 4.2.1.9). Catalysed by dihydroxy-acid dehydratase: CWR52_13355.
10. (S)-3-Methyl-2-oxopentanoic acid <=> L-Isoleucine. L-Isoleucine + 2-Oxoglutarate <=> (S)-3-Methyl-2-oxopentanoic acid + L-Glutamate (R02199, EC 2.6.1.42). Catalysed by branched-chain amino acid aminotransferase: ilvE.

## Reaction sequence 2
1. L-Aspartate => 4-Phospho-L-aspartate. ATP + L-Aspartate <=> ADP + 4-Phospho-L-aspartate (R00480, EC 2.7.2.4). Catalysed by aspartate kinase: lysC (CWR52_11290); bifunctional aspartokinase / homoserine dehydrogenase 1: CWR52_08915; bifunctional aspartokinase / homoserine dehydrogenase 2: CWR52_13155.
2. 4-Phospho-L-aspartate => L-Aspartate 4-semialdehyde. L-Aspartate 4-semialdehyde + Orthophosphate + NADP+ <=> 4-Phospho-L-aspartate + NADPH + H+ (R02291, EC 1.2.1.11). Catalysed by aspartate-semialdehyde dehydrogenase: asd (CWR52_14040).
3. L-Aspartate 4-semialdehyde => (2S,4S)-4-Hydroxy-2,3,4,5-tetrahydrodipicolinate. L-Aspartate 4-semialdehyde + Pyruvate <=> (2S,4S)-4-Hydroxy-2,3,4,5-tetrahydrodipicolinate + H2O (R10147, EC 4.3.3.7). Catalysed by 4-hydroxy-tetrahydrodipicolinate synthase: CWR52_01135, CWR52_01755, CWR52_18775.
4. (2S,4S)-4-Hydroxy-2,3,4,5-tetrahydrodipicolinate => 2,3,4,5-Tetrahydrodipicolinate. 2,3,4,5-Tetrahydrodipicolinate + NAD+ + H2O <=> (2S,4S)-4-Hydroxy-2,3,4,5-tetrahydrodipicolinate + NADH + H+ (R04198, EC 1.17.1.8). Catalysed by 4-hydroxy-tetrahydrodipicolinate reductase: CWR52_08805. Alternatively: 2,3,4,5-Tetrahydrodipicolinate + NADP+ + H2O <=> (2S,4S)-4-Hydroxy-2,3,4,5-tetrahydrodipicolinate + NADPH + H+ (R04199, EC 1.17.1.8). Catalysed by 4-hydroxy-tetrahydrodipicolinate reductase: CWR52_08805.
5. 2,3,4,5-Tetrahydrodipicolinate => N-Succinyl-2-L-amino-6-oxoheptanedioate. Succinyl-CoA + 2,3,4,5-Tetrahydrodipicolinate + H2O <=> CoA + N-Succinyl-2-L-amino-6-oxoheptanedioate (R04365, EC 2.3.1.117). Catalysed by 2,3,4,5-tetrahydropyridine-2,6-dicarboxylate N-succinyltransferase: dapD (CWR52_08140).
6. N-Succinyl-2-L-amino-6-oxoheptanedioate => N-Succinyl-LL-2,6-diaminoheptanedioate. N-Succinyl-LL-2,6-diaminoheptanedioate + 2-Oxoglutarate <=> N-Succinyl-2-L-amino-6-oxoheptanedioate + L-Glutamate (R04475, EC 2.6.1.17). Catalysed by acetylornithine/N-succinyldiaminopimelate aminotransferase: CWR52_14310.
7. N-Succinyl-LL-2,6-diaminoheptanedioate => LL-2,6-Diaminoheptanedioate. N-Succinyl-LL-2,6-diaminoheptanedioate + H2O <=> Succinate + LL-2,6-Diaminoheptanedioate (R02734, EC 3.5.1.18). Catalysed by succinyl-diaminopimelate desuccinylase: CWR52_18810.
8. LL-2,6-Diaminoheptanedioate <=> meso-2,6-Diaminoheptanedioate (R02735, EC 5.1.1.7). Catalysed by diaminopimelate epimerase: CWR52_13525.
9. meso-2,6-Diaminoheptanedioate => L-Lysine. meso-2,6-Diaminoheptanedioate <=> L-Lysine + CO2 (R00451, EC 4.1.1.20). Catalysed by diaminopimelate decarboxylase: CWR52_16890.

## Reaction sequence 3 (genes listed for only part of it)
1. L-Aspartate => 4-Phospho-L-aspartate. Reaction R00480 (lysC, CWR52_08915, CWR52_13155), as in step 1 of reaction sequence 2.
2. 4-Phospho-L-aspartate => L-Aspartate 4-semialdehyde. Reaction R02291 (asd), as in step 2 of reaction sequence 2.
3. L-Aspartate 4-semialdehyde => L-Homoserine. L-Homoserine + NAD+ <=> L-Aspartate 4-semialdehyde + NADH + H+ (R01773, EC 1.1.1.3). Catalysed by bifunctional aspartokinase / homoserine dehydrogenase 1: CWR52_08915; bifunctional aspartokinase / homoserine dehydrogenase 2: CWR52_13155. Alternatively: L-Homoserine + NADP+ <=> L-Aspartate 4-semialdehyde + NADPH + H+ (R01775, EC 1.1.1.3). Catalysed by bifunctional aspartokinase / homoserine dehydrogenase 1: CWR52_08915; bifunctional aspartokinase / homoserine dehydrogenase 2: CWR52_13155.
4. L-Homoserine => O-Succinyl-L-homoserine. Succinyl-CoA + L-Homoserine <=> CoA + O-Succinyl-L-homoserine (R01777, EC 2.3.1.46). Catalysed by homoserine O-succinyltransferase/O-acetyltransferase: CWR52_11350.
5. O-Succinyl-L-homoserine => L-Cystathionine. O-Succinyl-L-homoserine + L-Cysteine <=> L-Cystathionine + Succinate (R03260, EC 2.5.1.48). Catalysed by cystathionine gamma-synthase: CWR52_13150.
6. From the product of step 3: L-Homoserine => O-Phospho-L-homoserine. ATP + L-Homoserine <=> ADP + O-Phospho-L-homoserine (R01771, EC 2.7.1.39). Catalysed by homoserine kinase: CWR52_08910.
7. O-Phospho-L-homoserine => L-Cystathionine. Reaction R13363. No gene is listed for this step.
8. L-Cystathionine => L-Homocysteine. L-Cystathionine + H2O <=> L-Homocysteine + Ammonia + Pyruvate (R01286, EC 4.4.1.13). Catalysed by cysteine-S-conjugate beta-lyase: CWR52_16210; cysteine-S-conjugate beta-lyase: CWR52_02380.
9. L-Homocysteine => L-Methionine. 5-Methyltetrahydrofolate + L-Homocysteine <=> Tetrahydrofolate + L-Methionine (R00946, EC 2.1.1.13). Catalysed by 5-methyltetrahydrofolate--homocysteine methyltransferase: CWR52_11325. Alternatively: 5-Methyltetrahydropteroyltri-L-glutamate + L-Homocysteine <=> Tetrahydropteroyltri-L-glutamate + L-Methionine (R04405, EC 2.1.1.14). Catalysed by 5-methyltetrahydropteroyltriglutamate--homocysteine methyltransferase: CWR52_01575, CWR52_13610.

## Reaction sequence 4
1. 5-Phospho-alpha-D-ribose 1-diphosphate => 1-(5-Phospho-D-ribosyl)-ATP. 1-(5-Phospho-D-ribosyl)-ATP + Diphosphate <=> ATP + 5-Phospho-alpha-D-ribose 1-diphosphate (R01071, EC 2.4.2.17). Catalysed by ATP phosphoribosyltransferase: CWR52_20560.
2. 1-(5-Phospho-D-ribosyl)-ATP => Phosphoribosyl-AMP. 1-(5-Phospho-D-ribosyl)-ATP + H2O <=> Phosphoribosyl-AMP + Diphosphate (R04035, EC 3.6.1.31). Catalysed by phosphoribosyl-AMP cyclohydrolase / phosphoribosyl-ATP pyrophosphohydrolase: CWR52_20525.
3. Phosphoribosyl-AMP => 5-(5-Phospho-D-ribosylaminoformimino)-1-(5-phosphoribosyl)-imidazole-4-carboxamide. Phosphoribosyl-AMP + H2O <=> 5-(5-Phospho-D-ribosylaminoformimino)-1-(5-phosphoribosyl)-imidazole-4-carboxamide (R04037, EC 3.5.4.19). Catalysed by phosphoribosyl-AMP cyclohydrolase / phosphoribosyl-ATP pyrophosphohydrolase: CWR52_20525.
4. 5-(5-Phospho-D-ribosylaminoformimino)-1-(5-phosphoribosyl)-imidazole-4-carboxamide <=> N-(5'-Phospho-D-1'-ribulosylformimino)-5-amino-1-(5''-phospho-D-ribosyl)-4-imidazolecarboxamide (R04640, EC 5.3.1.16). Catalysed by phosphoribosylformimino-5-aminoimidazole carboxamide ribotide isomerase: hisA (CWR52_20535).
5. N-(5'-Phospho-D-1'-ribulosylformimino)-5-amino-1-(5''-phospho-D-ribosyl)-4-imidazolecarboxamide => D-erythro-1-(Imidazol-4-yl)glycerol 3-phosphate. N-(5'-Phospho-D-1'-ribulosylformimino)-5-amino-1-(5''-phospho-D-ribosyl)-4-imidazolecarboxamide + L-Glutamine <=> D-erythro-1-(Imidazol-4-yl)glycerol 3-phosphate + 1-(5'-Phosphoribosyl)-5-amino-4-imidazolecarboxamide + L-Glutamate (R04558, EC 4.3.2.10). Catalysed by imidazole glycerol-phosphate synthase subunit HisF: hisF (CWR52_20530); imidazole glycerol-phosphate synthase subunit HisH: hisH (CWR52_20540).
6. D-erythro-1-(Imidazol-4-yl)glycerol 3-phosphate => 3-(Imidazol-4-yl)-2-oxopropyl phosphate. D-erythro-1-(Imidazol-4-yl)glycerol 3-phosphate <=> 3-(Imidazol-4-yl)-2-oxopropyl phosphate + H2O (R03457, EC 4.2.1.19). Catalysed by imidazoleglycerol-phosphate dehydratase / histidinol-phosphatase: hisB (CWR52_20545).
7. 3-(Imidazol-4-yl)-2-oxopropyl phosphate => L-Histidinol phosphate. L-Histidinol phosphate + 2-Oxoglutarate <=> 3-(Imidazol-4-yl)-2-oxopropyl phosphate + L-Glutamate (R03243, EC 2.6.1.9). Catalysed by histidinol-phosphate aminotransferase: CWR52_20550.
8. L-Histidinol phosphate => L-Histidinol. L-Histidinol phosphate + H2O <=> L-Histidinol + Orthophosphate (R03013, EC 3.1.3.15). Catalysed by imidazoleglycerol-phosphate dehydratase / histidinol-phosphatase: hisB.
9. L-Histidinol => L-Histidinal. L-Histidinol + NAD+ <=> L-Histidinal + NADH + H+ (R03012, EC 1.1.1.23). Catalysed by histidinol dehydrogenase: hisD (CWR52_20555).
10. L-Histidinal => L-Histidine. L-Histidinal + H2O + NAD+ <=> L-Histidine + NADH + H+ (R01163, EC 1.1.1.23). Catalysed by histidinol dehydrogenase: hisD.

## Reaction sequence 5
1. Phosphoenolpyruvate + D-Erythrose 4-phosphate => 2-Dehydro-3-deoxy-D-arabino-heptonate 7-phosphate. Phosphoenolpyruvate + D-Erythrose 4-phosphate + H2O <=> 2-Dehydro-3-deoxy-D-arabino-heptonate 7-phosphate + Orthophosphate (R01826, EC 2.5.1.54). Catalysed by 3-deoxy-7-phosphoheptulonate synthase: CWR52_02910, CWR52_05710, CWR52_18055.
2. 2-Dehydro-3-deoxy-D-arabino-heptonate 7-phosphate => 3-Dehydroquinate. 2-Dehydro-3-deoxy-D-arabino-heptonate 7-phosphate <=> 3-Dehydroquinate + Orthophosphate (R03083, EC 4.2.3.4). Catalysed by 3-dehydroquinate synthase: CWR52_14235.
3. 3-Dehydroquinate => 3-Dehydroshikimate. 3-Dehydroquinate <=> 3-Dehydroshikimate + H2O (R03084, EC 4.2.1.10). Catalysed by 3-dehydroquinate dehydratase II: aroQ (CWR52_14820).
4. 3-Dehydroshikimate => Shikimate. Shikimate + NADP+ <=> 3-Dehydroshikimate + NADPH + H+ (R02413, EC 1.1.1.25). Catalysed by shikimate dehydrogenase: CWR52_14685.
5. Shikimate => Shikimate 3-phosphate. ATP + Shikimate <=> ADP + Shikimate 3-phosphate (R02412, EC 2.7.1.71). Catalysed by shikimate kinase: aroL (CWR52_07500), CWR52_14230.
6. Shikimate 3-phosphate => 5-O-(1-Carboxyvinyl)-3-phosphoshikimate. Phosphoenolpyruvate + Shikimate 3-phosphate <=> Orthophosphate + 5-O-(1-Carboxyvinyl)-3-phosphoshikimate (R03460, EC 2.5.1.19). Catalysed by 3-phosphoshikimate 1-carboxyvinyltransferase: aroA (CWR52_04735).
7. 5-O-(1-Carboxyvinyl)-3-phosphoshikimate => Chorismate. 5-O-(1-Carboxyvinyl)-3-phosphoshikimate <=> Chorismate + Orthophosphate (R01714, EC 4.2.3.5). Catalysed by chorismate synthase: CWR52_19310.

## Reaction sequence 6
1. Chorismate => Anthranilate. Chorismate + Ammonia <=> Anthranilate + Pyruvate + H2O (R00985, EC 4.1.3.27). Catalysed by anthranilate synthase component I: CWR52_22450; anthranilate synthase/phosphoribosyltransferase: trpD (CWR52_22445). Alternatively: Chorismate + L-Glutamine <=> Anthranilate + Pyruvate + L-Glutamate (R00986, EC 4.1.3.27). Catalysed by anthranilate synthase component I: CWR52_22450; anthranilate synthase/phosphoribosyltransferase: trpD.
2. Anthranilate => N-(5-Phospho-D-ribosyl)anthranilate. N-(5-Phospho-D-ribosyl)anthranilate + Diphosphate <=> Anthranilate + 5-Phospho-alpha-D-ribose 1-diphosphate (R01073, EC 2.4.2.18). Catalysed by anthranilate synthase/phosphoribosyltransferase: trpD.
3. N-(5-Phospho-D-ribosyl)anthranilate <=> 1-(2-Carboxyphenylamino)-1-deoxy-D-ribulose 5-phosphate (R03509, EC 5.3.1.24). Catalysed by indole-3-glycerol phosphate synthase / phosphoribosylanthranilate isomerase: trpF (CWR52_22440).
4. 1-(2-Carboxyphenylamino)-1-deoxy-D-ribulose 5-phosphate => Indoleglycerol phosphate. 1-(2-Carboxyphenylamino)-1-deoxy-D-ribulose 5-phosphate <=> Indoleglycerol phosphate + CO2 + H2O (R03508, EC 4.1.1.48). Catalysed by indole-3-glycerol phosphate synthase / phosphoribosylanthranilate isomerase: trpF.
5. Indoleglycerol phosphate => L-Tryptophan. L-Serine + Indoleglycerol phosphate <=> L-Tryptophan + D-Glyceraldehyde 3-phosphate + H2O (R02722, EC 4.2.1.20). Catalysed by tryptophan synthase alpha chain: CWR52_22430; tryptophan synthase beta chain: trpB (CWR52_22435).

## Reaction sequence 7
1. Glycerone phosphate <=> D-Glyceraldehyde 3-phosphate. D-Glyceraldehyde 3-phosphate <=> Glycerone phosphate (R01015, EC 5.3.1.1). Catalysed by triosephosphate isomerase (TIM): CWR52_13055.
2. D-Glyceraldehyde 3-phosphate <=> 3-Phospho-D-glyceroyl phosphate. D-Glyceraldehyde 3-phosphate + Orthophosphate + NAD+ <=> 3-Phospho-D-glyceroyl phosphate + NADH + H+ (R01061, EC 1.2.1.12). Catalysed by glyceraldehyde 3-phosphate dehydrogenase (phosphorylating): gap (CWR52_01505), CWR52_03285, gap (CWR52_21900).
3. 3-Phospho-D-glyceroyl phosphate <=> 3-Phospho-D-glycerate. ATP + 3-Phospho-D-glycerate <=> ADP + 3-Phospho-D-glyceroyl phosphate (R01512, EC 2.7.2.3). Catalysed by phosphoglycerate kinase: CWR52_16585.
4. 3-Phospho-D-glycerate <=> 2-Phospho-D-glycerate. 2-Phospho-D-glycerate <=> 3-Phospho-D-glycerate (R01518, EC 5.4.2.11, 5.4.2.12). Catalysed by 2,3-bisphosphoglycerate-dependent phosphoglycerate mutase: CWR52_05705; 2,3-bisphosphoglycerate-independent phosphoglycerate mutase: CWR52_11930; 2,3-bisphosphoglycerate-dependent phosphoglycerate mutase: gpmB (CWR52_08950).
5. 2-Phospho-D-glycerate <=> Phosphoenolpyruvate. 2-Phospho-D-glycerate <=> Phosphoenolpyruvate + H2O (R00658, EC 4.2.1.11). Catalysed by enolase 1/2/3: CWR52_17160.
6. Phosphoenolpyruvate => Pyruvate. ATP + Pyruvate <=> ADP + Phosphoenolpyruvate (R00200, EC 2.7.1.40). Catalysed by pyruvate kinase: pykF (CWR52_02690), pyk (CWR52_21520).

## Reaction sequence 8
1. L-Glutamate => N-Acetyl-L-glutamate. Acetyl-CoA + L-Glutamate <=> CoA + N-Acetyl-L-glutamate (R00259, EC 2.3.1.1). Catalysed by amino-acid N-acetyltransferase: CWR52_17000.
2. N-Acetyl-L-glutamate => N-Acetyl-L-glutamate 5-phosphate. ATP + N-Acetyl-L-glutamate <=> ADP + N-Acetyl-L-glutamate 5-phosphate (R02649, EC 2.7.2.8). Catalysed by acetylglutamate kinase: argB (CWR52_13230).
3. N-Acetyl-L-glutamate 5-phosphate => N-Acetyl-L-glutamate 5-semialdehyde. N-Acetyl-L-glutamate 5-semialdehyde + Orthophosphate + NADP+ <=> N-Acetyl-L-glutamate 5-phosphate + NADPH + H+ (R03443, EC 1.2.1.38). Catalysed by N-acetyl-gamma-glutamyl-phosphate reductase: CWR52_13225.
4. N-Acetyl-L-glutamate 5-semialdehyde => N-Acetylornithine. N-Acetylornithine + 2-Oxoglutarate <=> N-Acetyl-L-glutamate 5-semialdehyde + L-Glutamate (R02283, EC 2.6.1.11). Catalysed by acetylornithine/N-succinyldiaminopimelate aminotransferase: CWR52_14310.
5. N-Acetylornithine => L-Ornithine. N-Acetylornithine + H2O <=> Acetate + L-Ornithine (R00669, EC 3.5.1.16). Catalysed by acetylornithine deacetylase: CWR52_13220.

## Reaction sequence 9
1. D-Fructose 6-phosphate + D-Glyceraldehyde 3-phosphate <=> D-Erythrose 4-phosphate + D-Xylulose 5-phosphate (R01067, EC 2.2.1.1). Catalysed by transketolase: tkt (CWR52_16575), CWR52_17770, CWR52_17775, tkt (CWR52_18855), CWR52_19490, CWR52_19495.
2. D-Erythrose 4-phosphate + D-Fructose 6-phosphate <=> Sedoheptulose 7-phosphate + D-Glyceraldehyde 3-phosphate. Sedoheptulose 7-phosphate + D-Glyceraldehyde 3-phosphate <=> D-Erythrose 4-phosphate + D-Fructose 6-phosphate (R08575, EC 2.2.1.2). Catalysed by transaldolase: tal (CWR52_08880), tal (CWR52_18860).
3. Sedoheptulose 7-phosphate + D-Glyceraldehyde 3-phosphate <=> D-Ribose 5-phosphate + D-Xylulose 5-phosphate (R01641, EC 2.2.1.1). Catalysed by transketolase: tkt, CWR52_17770, CWR52_17775, CWR52_19490, CWR52_19495.
4. D-Xylulose 5-phosphate <=> D-Ribulose 5-phosphate. D-Ribulose 5-phosphate <=> D-Xylulose 5-phosphate (R01529, EC 5.1.3.1). Catalysed by ribulose-phosphate 3-epimerase: CWR52_14250.
5. D-Ribulose 5-phosphate <=> D-Ribose 5-phosphate. D-Ribose 5-phosphate <=> D-Ribulose 5-phosphate (R01056, EC 5.3.1.6). Catalysed by ribose 5-phosphate isomerase A: CWR52_16615.

## Reaction sequence 10
1. 3-Phospho-D-glycerate <=> 3-Phosphonooxypyruvate. 3-Phospho-D-glycerate + NAD+ <=> 3-Phosphonooxypyruvate + NADH + H+ (R01513, EC 1.1.1.95). Catalysed by D-3-phosphoglycerate dehydrogenase / 2-oxoglutarate reductase: CWR52_16625.
2. 3-Phosphonooxypyruvate <=> O-Phospho-L-serine. O-Phospho-L-serine + 2-Oxoglutarate <=> 3-Phosphonooxypyruvate + L-Glutamate (R04173, EC 2.6.1.52). Catalysed by phosphoserine aminotransferase: serC (CWR52_04740).
3. O-Phospho-L-serine => L-Serine. O-Phospho-L-serine + H2O <=> L-Serine + Orthophosphate (R00582, EC 3.1.3.3). Catalysed by phosphoserine phosphatase: CWR52_09000.

## Reaction sequence 11
1. Chorismate <=> Prephenate (R01715, EC 5.4.99.5). Catalysed by chorismate mutase / prephenate dehydratase: CWR52_18070; chorismate mutase / prephenate dehydrogenase: CWR52_18060.
2. Prephenate => Phenylpyruvate. Prephenate <=> Phenylpyruvate + H2O + CO2 (R01373, EC 4.2.1.51). Catalysed by chorismate mutase / prephenate dehydratase: CWR52_18070.
3. Phenylpyruvate => L-Phenylalanine. L-Phenylalanine + 2-Oxoglutarate <=> Phenylpyruvate + L-Glutamate (R00694, EC 2.6.1.1, 2.6.1.57, 2.6.1.9). Catalysed by aspartate aminotransferase: CWR52_04640; histidinol-phosphate aminotransferase: CWR52_20550; aromatic-amino-acid transaminase: CWR52_10935.

## Reaction sequence 12
1. Chorismate => Prephenate. Reaction R01715 (CWR52_18070, CWR52_18060), as in step 1 of reaction sequence 11.
2. Prephenate => 3-(4-Hydroxyphenyl)pyruvate. Prephenate + NAD+ <=> 3-(4-Hydroxyphenyl)pyruvate + CO2 + NADH + H+ (R01728, EC 1.3.1.12). Catalysed by chorismate mutase / prephenate dehydrogenase: CWR52_18060.
3. 3-(4-Hydroxyphenyl)pyruvate => L-Tyrosine. L-Tyrosine + 2-Oxoglutarate <=> 3-(4-Hydroxyphenyl)pyruvate + L-Glutamate (R00734, EC 2.6.1.1, 2.6.1.57, 2.6.1.9). Catalysed by aspartate aminotransferase: CWR52_04640; histidinol-phosphate aminotransferase: CWR52_20550; aromatic-amino-acid transaminase: CWR52_10935.

## Reaction sequence 13
1. Oxaloacetate + Acetyl-CoA => Citrate. Citrate + CoA <=> Acetyl-CoA + H2O + Oxaloacetate (R00351, EC 2.3.3.1). Catalysed by citrate synthase: CWR52_05885.
2. Citrate => Isocitrate. Citrate <=> cis-Aconitate + H2O (R01325, EC 4.2.1.3). Catalysed by aconitate hydratase: acnA (CWR52_22540); aconitate hydratase 2 / 2-methylisocitrate dehydratase: acnB (CWR52_00525), acnB (CWR52_08405). Then: Isocitrate <=> cis-Aconitate + H2O (R01900, EC 4.2.1.3). Catalysed by aconitate hydratase: acnA; aconitate hydratase 2 / 2-methylisocitrate dehydratase: acnB. Alternatively: Citrate <=> Isocitrate (R01324, EC 4.2.1.3). Catalysed by aconitate hydratase: acnA; aconitate hydratase 2 / 2-methylisocitrate dehydratase: acnB.
3. Isocitrate => 2-Oxoglutarate. Isocitrate + NADP+ <=> Oxalosuccinate + NADPH + H+ (R01899, EC 1.1.1.42). Catalysed by isocitrate dehydrogenase: CWR52_03395. Then: Oxalosuccinate <=> 2-Oxoglutarate + CO2 (R00268, EC 1.1.1.42). Catalysed by isocitrate dehydrogenase: CWR52_03395. Alternatively: Isocitrate + NADP+ <=> 2-Oxoglutarate + CO2 + NADPH + H+ (R00267, EC 1.1.1.42). Catalysed by isocitrate dehydrogenase: CWR52_03395.

## Reaction sequence 14
1. L-Glutamate => L-Glutamyl 5-phosphate. ATP + L-Glutamate <=> ADP + L-Glutamyl 5-phosphate (R00239, EC 2.7.2.11). Catalysed by glutamate 5-kinase: CWR52_07755.
2. L-Glutamyl 5-phosphate => L-Glutamate 5-semialdehyde. L-Glutamate 5-semialdehyde + Orthophosphate + NADP+ <=> L-Glutamyl 5-phosphate + NADPH + H+ (R03313, EC 1.2.1.41). Catalysed by glutamate-5-semialdehyde dehydrogenase: proA (CWR52_07750).
3. L-Glutamate 5-semialdehyde => (S)-1-Pyrroline-5-carboxylate. L-Glutamate 5-semialdehyde <=> (S)-1-Pyrroline-5-carboxylate + H2O (R03314). Non-enzymatic.
4. (S)-1-Pyrroline-5-carboxylate => L-Proline. L-Proline + NADP+ <=> (S)-1-Pyrroline-5-carboxylate + NADPH + H+ (R01251, EC 1.5.1.2). Catalysed by pyrroline-5-carboxylate reductase: CWR52_07510.

## Reaction sequence 15
1. Carbamoyl phosphate + L-Ornithine => L-Citrulline. Carbamoyl phosphate + L-Ornithine <=> Orthophosphate + L-Citrulline (R01398, EC 2.1.3.3). Catalysed by ornithine carbamoyltransferase: argF (CWR52_09675), argF (CWR52_09730).
2. L-Citrulline + L-Aspartate => N-(L-Arginino)succinate. ATP + L-Citrulline + L-Aspartate <=> AMP + Diphosphate + N-(L-Arginino)succinate (R01954, EC 6.3.4.5). Catalysed by argininosuccinate synthase: CWR52_15280.
3. N-(L-Arginino)succinate => L-Arginine + Fumarate. N-(L-Arginino)succinate <=> Fumarate + L-Arginine (R01086, EC 4.3.2.1). Catalysed by argininosuccinate lyase: CWR52_13235.

## Reaction sequence 16
1. L-Serine => O-Acetyl-L-serine. L-Serine + Acetyl-CoA <=> O-Acetyl-L-serine + CoA (R00586, EC 2.3.1.30). Catalysed by serine O-acetyltransferase: CWR52_11905.
2. O-Acetyl-L-serine + Hydrogen sulfide => L-Cysteine. O-Acetyl-L-serine + Hydrogen sulfide <=> L-Cysteine + Acetate (R00897, EC 2.5.1.47). Catalysed by cysteine synthase: cysK (CWR52_18960).

## Reaction sequence 17
1. L-Serine + L-Homocysteine => L-Cystathionine. L-Serine + L-Homocysteine <=> L-Cystathionine + H2O (R01290, EC 4.2.1.22). Catalysed by cystathionine beta-synthase: CWR52_02680.
2. L-Cystathionine => L-Cysteine. L-Cystathionine + H2O <=> L-Cysteine + Ammonia + 2-Oxobutanoate (R01001, EC 4.4.1.1). Catalysed by cystathionine gamma-lyase: CWR52_02685.

## Reaction sequence 18 (genes listed for only part of it)
1. L-Methionine => S-Adenosyl-L-methionine. Orthophosphate + Diphosphate + S-Adenosyl-L-methionine <=> ATP + L-Methionine + H2O (R00177, EC 2.5.1.6). Catalysed by S-adenosylmethionine synthetase: metK (CWR52_16515).
2. S-Adenosyl-L-methionine => S-Adenosyl-L-homocysteine. Reaction R10404. No gene is listed for this step.
3. S-Adenosyl-L-homocysteine => S-Ribosyl-L-homocysteine. S-Adenosyl-L-homocysteine + H2O <=> S-Ribosyl-L-homocysteine + Adenine (R00194, EC 3.2.2.9). Catalysed by adenosylhomocysteine nucleosidase: mtnN (CWR52_08170).
4. S-Ribosyl-L-homocysteine => L-Homocysteine. S-Ribosyl-L-homocysteine <=> (S)-4,5-Dihydroxypentane-2,3-dione + L-Homocysteine (R01291, EC 4.4.1.21). Catalysed by S-ribosylhomocysteine lyase: CWR52_17610.
5. L-Homocysteine => L-Cystathionine. Reaction R10305. No gene is listed for this step.
6. L-Cystathionine => L-Cysteine. Reaction R01001 (CWR52_02685), as in step 2 of reaction sequence 17.

## Reaction sequence 19 (genes listed for only part of it)
1. Pyruvate => (R)-2-Methylmalate. Reaction R07399. No gene is listed for this step.
2. (R)-2-Methylmalate => 2-Methylmaleate. (R)-2-Methylmalate <=> 2-Methylmaleate + H2O (R03896, EC 4.2.1.35). Catalysed by 3-isopropylmalate/(R)-2-methylmalate dehydratase large subunit: leuC (CWR52_08650); 3-isopropylmalate/(R)-2-methylmalate dehydratase small subunit: leuD (CWR52_08655).
3. 2-Methylmaleate => D-erythro-3-Methylmalate. 2-Methylmaleate + H2O <=> D-erythro-3-Methylmalate (R03898, EC 4.2.1.35). Catalysed by 3-isopropylmalate/(R)-2-methylmalate dehydratase large subunit: leuC; 3-isopropylmalate/(R)-2-methylmalate dehydratase small subunit: leuD.
4. D-erythro-3-Methylmalate => 2-Oxobutanoate. 2-Oxobutanoate + CO2 + NADH + H+ <=> D-erythro-3-Methylmalate + NAD+ (R00994, EC 1.1.1.85). Catalysed by 3-isopropylmalate dehydrogenase: leuB (CWR52_08645).

## Reaction sequence 20 (genes listed for only part of it)
1. D-Ribulose 5-phosphate + Formaldehyde <=> D-arabino-Hex-3-ulose 6-phosphate. Reaction R05338. No gene is listed for this step.
2. D-arabino-Hex-3-ulose 6-phosphate <=> D-Fructose 6-phosphate. Reaction R05339. No gene is listed for this step.
3. D-Fructose 6-phosphate <=> D-Fructose 1,6-bisphosphate. ATP + D-Fructose 6-phosphate <=> ADP + D-Fructose 1,6-bisphosphate (R00756, EC 2.7.1.11). Catalysed by 6-phosphofructokinase 1: CWR52_13030; 6-phosphofructokinase 2: CWR52_03055.
4. D-Fructose 1,6-bisphosphate <=> D-Glyceraldehyde 3-phosphate. D-Fructose 1,6-bisphosphate <=> Glycerone phosphate + D-Glyceraldehyde 3-phosphate (R01068, EC 4.1.2.13). Catalysed by fructose-bisphosphate aldolase, class II: CWR52_10790, CWR52_16590; fructose-bisphosphate aldolase, class I: CWR52_20255.

## Further reactions
* N-Acetyl-L-citrulline => L-Citrulline. N-Acetyl-L-citrulline + H2O <=> Acetate + L-Citrulline (R09107, EC 3.5.1.16). Catalysed by acetylornithine deacetylase: CWR52_13220.
* L-Threonine => 2-Oxobutanoate. L-Threonine <=> 2-Oxobutanoate + Ammonia (R00996, EC 4.3.1.19). Catalysed by threonine dehydratase: ilvA (CWR52_13360), tdcB (CWR52_15505).
* O-Phospho-L-homoserine => L-Threonine. O-Phospho-L-homoserine + H2O <=> L-Threonine + Orthophosphate (R01466, EC 4.2.3.1). Catalysed by threonine synthase: CWR52_08905.
* Prephenate => L-Arogenate. Oxaloacetate + L-Arogenate <=> L-Aspartate + Prephenate (R01731, EC 2.6.1.57). Catalysed by aromatic-amino-acid transaminase: CWR52_10935.
* L-Arogenate => L-Phenylalanine. L-Arogenate <=> L-Phenylalanine + H2O + CO2 (R00691, EC 4.2.1.51). Catalysed by chorismate mutase / prephenate dehydratase: CWR52_18070.
* D-Ribose 5-phosphate => 5-Phospho-alpha-D-ribose 1-diphosphate. ATP + D-Ribose 5-phosphate <=> AMP + 5-Phospho-alpha-D-ribose 1-diphosphate (R01049, EC 2.7.6.1). Catalysed by ribose-phosphate pyrophosphokinase: CWR52_22095.
* L-Aspartate 4-semialdehyde => L-2,4-Diaminobutanoate. L-Glutamate + L-Aspartate 4-semialdehyde <=> 2-Oxoglutarate + L-2,4-Diaminobutanoate (R06977, EC 2.6.1.76). Catalysed by diaminobutyrate-2-oxoglutarate transaminase: CWR52_20195.
* 3-Methyl-2-oxobutanoic acid => alpha-Isopropylmalate. alpha-Isopropylmalate + CoA <=> Acetyl-CoA + 3-Methyl-2-oxobutanoic acid + H2O (R01213, EC 2.3.3.13). Catalysed by 2-isopropylmalate synthase: CWR52_08640, leuA (CWR52_17620).
* alpha-Isopropylmalate => (2R,3S)-3-Isopropylmalate. (2R,3S)-3-Isopropylmalate <=> alpha-Isopropylmalate (R10170, EC 4.2.1.33). Catalysed by 3-isopropylmalate/(R)-2-methylmalate dehydratase large subunit: leuC; 3-isopropylmalate/(R)-2-methylmalate dehydratase small subunit: leuD.
* (2R,3S)-3-Isopropylmalate => 4-Methyl-2-oxopentanoate. (2R,3S)-3-Isopropylmalate + NAD+ <=> 4-Methyl-2-oxopentanoate + CO2 + NADH + H+ (R10052, EC 1.1.1.85). Catalysed by 3-isopropylmalate dehydrogenase: leuB.
* L-Aspartate <=> Oxaloacetate. L-Aspartate + 2-Oxoglutarate <=> Oxaloacetate + L-Glutamate (R00355, EC 2.6.1.1). Catalysed by aspartate aminotransferase: CWR52_04640.
* L-Aspartate => L-Asparagine. ATP + L-Aspartate + Ammonia <=> AMP + Diphosphate + L-Asparagine (R00483, EC 6.3.1.1). Catalysed by aspartate--ammonia ligase: CWR52_12650.
* L-Aspartate => L-Asparagine. ATP + L-Aspartate + L-Glutamine + H2O <=> AMP + Diphosphate + L-Asparagine + L-Glutamate (R00578, EC 6.3.5.4). Catalysed by asparagine synthase (glutamine-hydrolysing): CWR52_06040.
* L-Glutamate => L-Glutamine. ATP + L-Glutamate + Ammonia <=> ADP + Orthophosphate + L-Glutamine (R00253, EC 6.3.1.2). Catalysed by glutamine synthetase: CWR52_12805.
* L-Glutamine => L-Glutamate. 2 L-Glutamate + NADP+ <=> L-Glutamine + 2-Oxoglutarate + NADPH + H+ (R00114, EC 1.4.1.13). Catalysed by glutamate synthase (NADPH) large chain: CWR52_15025; glutamate synthase (NADPH) small chain: CWR52_15020.
* L-Threonine <=> Glycine. L-Threonine <=> Glycine + Acetaldehyde (R00751, EC 4.1.2.48). Catalysed by threonine aldolase: CWR52_04925.
* Glycine <=> L-Serine. 5,10-Methylenetetrahydrofolate + Glycine + H2O <=> Tetrahydrofolate + L-Serine (R00945, EC 2.1.2.1). Catalysed by glycine hydroxymethyltransferase: CWR52_18315.
* L-Serine => Pyruvate. L-Serine <=> Pyruvate + Ammonia (R00220, EC 4.3.1.17, 4.3.1.19). Catalysed by L-serine dehydratase: CWR52_17070, CWR52_21740; threonine dehydratase: ilvA, tdcB.
* 2-Oxoglutarate <=> L-Glutamate. L-Alanine + 2-Oxoglutarate <=> Pyruvate + L-Glutamate (R00258, EC 2.6.1.2). Catalysed by alanine-synthesizing transaminase: CWR52_19535.
* (S)-1-Pyrroline-5-carboxylate => L-Proline. L-Proline + NAD+ <=> (S)-1-Pyrroline-5-carboxylate + NADH + H+ (R01248, EC 1.5.1.2). Catalysed by pyrroline-5-carboxylate reductase: CWR52_07510.
* O-Phospho-L-serine => L-Cysteine. O-Phospho-L-serine + Hydrogen sulfide <=> L-Cysteine + Orthophosphate (R07274, EC 2.5.1.47). Catalysed by cysteine synthase: cysK.
* O-Acetyl-L-serine => S-Sulfo-L-cysteine. O-Acetyl-L-serine + Thiosulfate <=> S-Sulfo-L-cysteine + Acetate (R03132, EC 2.5.1.144). Catalysed by S-sulfo-L-cysteine synthase (O-acetyl-L-serine-dependent): cysM (CWR52_18925).
* L-Histidinol => L-Histidine. L-Histidinol + 2 NAD+ + H2O <=> L-Histidine + 2 NADH + 2 H+ (R01158, EC 1.1.1.23). Catalysed by histidinol dehydrogenase: hisD.
* L-Leucine <=> 4-Methyl-2-oxopentanoate. L-Leucine + 2-Oxoglutarate <=> 4-Methyl-2-oxopentanoate + L-Glutamate (R01090, EC 2.6.1.42). Catalysed by branched-chain amino acid aminotransferase: ilvE.

Name of this pathway: Biosynthesis of amino acids - Enterobacter sp. SGAir0187
KEGG pathway lni01230
Class: Pathway map

## Modules complete in this genome
* Valine/isoleucine biosynthesis, pyruvate => valine / 2-oxobutanoate => isoleucine (M00019)
* Serine biosynthesis, glycerate-3P => serine (M00020)
* Cysteine biosynthesis, serine => cysteine (M00021)
* Shikimate pathway, phosphoenolpyruvate + erythrose-4P => chorismate (M00022)
* Tryptophan biosynthesis, chorismate => tryptophan (M00023)
* Phenylalanine biosynthesis, chorismate => phenylpyruvate => phenylalanine (M00024)
* Tyrosine biosynthesis, chorismate => HPP => tyrosine (M00025)
* Histidine biosynthesis, PRPP => histidine (M00026)
* Ornithine biosynthesis, glutamate => ornithine (M00028)
* Cysteine biosynthesis, homocysteine + serine => cysteine (M00338)
* Citrate cycle, first carbon oxidation, oxaloacetate => 2-oxoglutarate (M00010)
* Glycolysis, core module involving three-carbon compounds (M00002)
* PRPP biosynthesis, ribose-5P => PRPP (M00005)
* Pentose phosphate pathway, non-oxidative phase, fructose-6P => ribose-5P (M00007)
* Proline biosynthesis, glutamate => proline (M00015)
* Lysine biosynthesis, succinyl-DAP pathway, aspartate => lysine (M00016)
* Methionine biosynthesis, aspartate => homoserine => methionine (M00017)
* Threonine biosynthesis, aspartate => homoserine => threonine (M00018)
* Isoleucine biosynthesis, threonine => 2-oxobutanoate => isoleucine (M00570)
* Leucine biosynthesis, 2-oxoisovalerate => 2-oxoisocaproate (M00432)
* Arginine biosynthesis, ornithine => arginine (M00844)
